One subsystem of AGORA2 Staphylococcus aureus M0029, a genome-scale metabolic model of Staphylococcus aureus M0029, version 2.01: 22 reactions and 23 genes.

- L-aspartate + ATP → 4-Phospho-L-aspartate + ADP in the cytosol. aspartate kinase, irreversible, encoded by 1157005.3.784.peg or 1157005.3.848.peg.
- L-Aspartate 4-semialdehyde + Nicotinamide adenine dinucleotide phosphate + hydrogenphosphate ⇌ 4-Phospho-L-aspartate + proton + Nicotinamide adenine dinucleotide phosphate - reduced in the cytosol. aspartate-semialdehyde dehydrogenase (EC 1.2.1.11), encoded by 1157005.3.849_2.peg.
- Choline + Nicotinamide adenine dinucleotide → betaine aldehyde + proton + Nicotinamide adenine dinucleotide - reduced in the cytosol. choline dehydrogenase (EC 1.1.1.-, 1.1.1.1), encoded by SWE_RS14720.
- betaine aldehyde + Water + Nicotinamide adenine dinucleotide → glycine betaine + 2 proton + Nicotinamide adenine dinucleotide - reduced in the cytosol. betaine-aldehyde dehydrogenase (EC 1.2.1.8), encoded by SWE_RS14725.
- betaine aldehyde + Water + Nicotinamide adenine dinucleotide phosphate → glycine betaine + 2 proton + Nicotinamide adenine dinucleotide phosphate - reduced in the cytosol. betaine-aldehyde dehydrogenase (EC 1.2.1.8), encoded by SWE_RS14725.
- proton + 3-hydroxypyruvate + Nicotinamide adenine dinucleotide - reduced ⇌ D-glycerate + Nicotinamide adenine dinucleotide in the cytosol. glycerate dehydrogenase (EC 1.1.1.29), encoded by SWE_RS06075 or SWE_RS13210.
- proton + 3-hydroxypyruvate + Nicotinamide adenine dinucleotide phosphate - reduced ⇌ D-glycerate + Nicotinamide adenine dinucleotide phosphate in the cytosol. Glycerate dehydrogenase (NADP) (EC 1.1.1.79, 1.1.1.81), encoded by SWE_RS06075 or SWE_RS13210.
- L-homoserine + Nicotinamide adenine dinucleotide ⇌ L-Aspartate 4-semialdehyde + proton + Nicotinamide adenine dinucleotide - reduced in the cytosol. homoserine dehydrogenase (NADH) (EC 1.1.1.3), encoded by 1157005.3.785.peg.
- L-homoserine + Nicotinamide adenine dinucleotide phosphate ⇌ L-Aspartate 4-semialdehyde + proton + Nicotinamide adenine dinucleotide phosphate - reduced in the cytosol. homoserine dehydrogenase (NADPH) (EC 1.1.1.3), encoded by 1157005.3.785.peg.
- ATP + L-homoserine → ADP + proton + O-phosphonato-L-homoserine(2-) in the cytosol. homoserine kinase (EC 2.7.1.39), encoded by 1157005.3.787_6.peg.
- Water + O-phosphonato-L-homoserine(2-) → hydrogenphosphate + L-threonine in the cytosol. Threonine Synthase (EC 4.2.3.1), encoded by 1157005.3.786.peg.
- L-threonine → Acetaldehyde + Glycine in the cytosol. Threonine aldolase, encoded by 1157005.3.773.peg.
- Glycine + proton + Lipoylprotein → S-Aminomethyldihydrolipoylprotein + Carbon dioxide in the cytosol. glycine-cleavage complex (EC 1.4.4.2), encoded by SWE_RS09040 or SWE_RS09045.
- S-Aminomethyldihydrolipoylprotein + 5,6,7,8-Tetrahydrofolate → Dihydrolipolprotein + 5,10-Methylenetetrahydrofolate + Ammonium in the cytosol. glycine cleavage complex (EC 2.1.2.10), encoded by SWE_RS09050 and SWE_RS05590.
- Dihydrolipolprotein + Nicotinamide adenine dinucleotide → proton + Lipoylprotein + Nicotinamide adenine dinucleotide - reduced in the cytosol. glycine-cleavage complex (EC 1.8.1.4), encoded by (unknown gene and SWE_RS05590) or (SWE_RS05590 and SWE_RS09040 and SWE_RS09045).
- L-serine + 5,6,7,8-Tetrahydrofolate ⇌ Glycine + Water + 5,10-Methylenetetrahydrofolate in the cytosol. Glycine Hydroxymethyltransferase, Reversible (EC 2.1.2.1), encoded by 1157005.3.1544.peg.
- Acetyl-CoA + Glycine → L-2-amino-3-oxobutanoic acid + Coenzyme A in the cytosol. glycine C-acetyltransferase irreversible, encoded by 1157005.3.36_4.peg.
- Nicotinamide adenine dinucleotide + L-threonine → L-2-amino-3-oxobutanoic acid + proton + Nicotinamide adenine dinucleotide - reduced in the cytosol. L-threonine dehydrogenase (EC 1.1.1.103), encoded by 1157005.3.39.peg.
- L-threonine → 2-Oxobutanoate + Ammonium in the cytosol. L-Threonine Deaminase (EC 4.3.1.19), encoded by 1157005.3.1493_3.peg or 1157005.3.892_2.peg.
- 3-Phospho-D-glycerate + Nicotinamide adenine dinucleotide ⇌ 3-phosphonatooxypyruvate(3-) + proton + Nicotinamide adenine dinucleotide - reduced in the cytosol. 3-Phospho-D-glycerateNAD+ 2-oxidoreductase (EC 1.1.1.95), encoded by SWE_RS09940.
- 3-phosphonatooxypyruvate(3-) + L-glutamate → 2-Oxoglutarate + O-Phospho-L-serine in the cytosol. Phosphoserine Transaminase (EC 2.6.1.52), encoded by 1157005.3.1174_3.peg.
- Water + O-Phospho-L-serine → hydrogenphosphate + L-serine in the cytosol. Phosphoserine Phosphatase (L-Serine) (EC 3.1.3.3), encoded by 1157005.3.1176_4.peg.

Genes: 1157005.3.849_2.peg, 1157005.3.784.peg, 1157005.3.848.peg, SWE_RS14725, SWE_RS14720, SWE_RS09040, SWE_RS09045, SWE_RS09050, SWE_RS05590, 1157005.3.1544.peg, 1157005.3.36_4.peg, SWE_RS06075, SWE_RS13210, 1157005.3.785.peg, 1157005.3.787_6.peg, SWE_RS09940, 1157005.3.1174_3.peg, 1157005.3.1176_4.peg, 1157005.3.773.peg, 1157005.3.39.peg, 1157005.3.1493_3.peg, 1157005.3.892_2.peg, 1157005.3.786.peg

Subsystem: Glycine, serine, alanine, and threonine metabolism